Pentose phosphate pathway in Homo sapiens
Subsystem of SF_295_Zielinski_2017_core (PhysiCelldFBA/dfba_sbml_models), a genome-scale metabolic model of Homo sapiens. It holds 8 reactions and 9 genes.
The model file names no subsystems; reactions are grouped by the subsystem or pathway that their identifiers have in BiGG, VMH, KEGG or MetaCyc, so a group may be only a fragment of its pathway.

reaction | equation | compartment | EC | gene rule | PMID
glucose 6-phosphate dehydrogenase | D-Glucose 6-phosphate + NADP+ -> 6-phospho-D-glucono-1,5-lactone + H+ + NADPH | cytosol | 1.1.1.363, 1.1.1.49 | G6PD | -
6-phosphogluconolactonase | 6-phospho-D-glucono-1,5-lactone + H2O -> 6-Phospho-D-gluconate + H+ | cytosol | 3.1.1.31 | PGLS | -
Phosphogluconate Dehydrogenase | 3 6-Phospho-D-gluconate + 3 NADP+ -> 3 CO2 + 3 NADPH + 3 D-Ribulose 5-phosphate | cytosol | - | PGD | -
ribulose 5-phosphate 3-epimerase | D-Ribulose 5-phosphate <-> D-Xylulose 5-phosphate | cytosol | 5.1.3.1 | RPE or RPE | -
transketolase | alpha-D-Ribose 5-phosphate + D-Xylulose 5-phosphate <-> Glyceraldehyde 3-phosphate + Sedoheptulose 7-phosphate | cytosol | 2.2.1.1 | TKT or TKTL1 or TKTL2 | -
transaldolase | Glyceraldehyde 3-phosphate + Sedoheptulose 7-phosphate <-> D-Erythrose 4-phosphate + D-Fructose 6-phosphate | cytosol | 2.2.1.2 | TALDO1 | -
transketolase | D-Erythrose 4-phosphate + D-Xylulose 5-phosphate <-> D-Fructose 6-phosphate + Glyceraldehyde 3-phosphate | cytosol | 2.2.1.1 | TKT or TKTL1 or TKTL2 | -
ribose-5-phosphate isomerase | alpha-D-Ribose 5-phosphate <-> D-Ribulose 5-phosphate | cytosol | 5.3.1.6 | RPIA | -

Genes: G6PD, PGLS, RPE, RPIA, TALDO1, TKT, TKTL1, TKTL2, PGD